blankName (saracardoso/Metabolic_Models): Transport reactions (part 18 of 21)
Organism: Homo sapiens
4034 reactions and 586 genes.

3390. Peroxynitrite Diffusion, Cytosol (MAR11905)
   peroxynitrite [cytosol] ⇌ peroxynitrite [extracellular]
   Evidence: PMID 19267456

3391. Transport of HomocysteineThiolactone (MAR11913)
   homocysteine-thiolactone [cytosol] ⇌ homocysteine-thiolactone [extracellular]
   Evidence: PMID 22406444

3392. Transport (ATP-Dependent) into Extracellular Space (MAR11915)
   ATP [cytosol] + gamma-glutamyl-cysteine [cytosol] + H2O [cytosol] → ADP [cytosol] + H+ [cytosol] + Pi [cytosol] + gamma-glutamyl-cysteine [extracellular]
   Evidence: PMID 12897433

3393. Melatonin Diffusion, Cytosol (MAR11919)
   melatonin [cytosol] → melatonin [extracellular]
   Evidence: PMID 15649735

3394. 6-Hydroxymelatonin Diffusion, Cytosol (MAR11921)
   6-hydroxymelatonin [cytosol] → 6-hydroxymelatonin [extracellular]

3395. Assumed Passive Diffusion into Extracellular Space (MAR11924)
   picolinic acid [cytosol] ⇌ picolinic acid [extracellular]

3396. Assumed Passive Diffusion into Extracellular Space (MAR11928)
   uroporphyrin I [cytosol] ⇌ uroporphyrin I [extracellular]

3397. Assumed Passive Diffusion into Extracellular Space (MAR11931)
   porphobilinogen [cytosol] ⇌ porphobilinogen [extracellular]

3398. Assumed Passive Diffusion into Extracellular Space (MAR11935)
   propane-1,2-diol [cytosol] ⇌ propane-1,2-diol [extracellular]

3399. Assumed Passive Diffusion into Extracellular Space (MAR11937)
   S-adenosylmethioninamine [cytosol] → S-adenosylmethioninamine [extracellular]
   Evidence: PMID 12031851 Closed in the default model.

3400. Assumed Passive Diffusion into Extracellular Space (MAR11939)
   L-xylulose [cytosol] ⇌ L-xylulose [extracellular]

3401. Assumed Passive Diffusion into Extracellular Space (MAR11941)
   D-xylulose [cytosol] ⇌ D-xylulose [extracellular]

3402. Assumed Passive Diffusion into Extracellular Space (MAR11943)
   D-gluconic acid [cytosol] ⇌ D-gluconic acid [extracellular]

3403. Assumed Passive Diffusion into Extracellular Space (MAR11944)
   malonic-dialdehyde [cytosol] ⇌ malonic-dialdehyde [extracellular]
   Evidence: PMID 7132582

3404. Assumed Passive Diffusion into Extracellular Space (MAR11950)
   imidazole-4-acetate [extracellular] ⇌ imidazole-4-acetate [cytosol]

3405. Passive Diffusion into Extracellular Space (MAR11958)
   sphinganine [extracellular] ⇌ sphinganine [cytosol]
   Evidence: PMID 16009329, 25133174

3406. MAR08737
   sphinganine [cytosol] → sphinganine [endoplasmic reticulum] Closed in the default model.

3407. Assumed Passive Diffusion into Extracellular Space (MAR11963)
   2-arachidonoylglycerol [cytosol] ⇌ 2-arachidonoylglycerol [extracellular]
   Evidence: PMID 16808043, 25817877

3408. Transport (ATP-Dependent) into Extracellular Space (MAR11968)
   12,13-hydroxyoctadec-9(z)-enoate [cytosol] + ATP [cytosol] + H2O [cytosol] → ADP [cytosol] + H+ [cytosol] + Pi [cytosol] + 12,13-hydroxyoctadec-9(z)-enoate [extracellular]
   Evidence: PMID 9831619, 5555776, 23104810

3409. Transport (ATP-Dependent) into Extracellular Space (MAR11970)
   9,10-hydroxyoctadec-12(Z)-enoate [cytosol] + ATP [cytosol] + H2O [cytosol] → ADP [cytosol] + H+ [cytosol] + Pi [cytosol] + 9,10-hydroxyoctadec-12(Z)-enoate [extracellular]
   Evidence: PMID 9831619, 5555776, 23104810

3410. Transport to Extracellular Space (MAR11973)
   fructose-1,6-bisphosphate [cytosol] ⇌ fructose-1,6-bisphosphate [extracellular]

3411. Transport of Cocaine (MAR11976)
   cocaine [extracellular] ⇌ cocaine [cytosol]

3412. Transport of Cocaine, Endoplasmic Reticulum (MAR11977)
   cocaine [cytosol] ⇌ cocaine [endoplasmic reticulum]

3413. Transport of 5-Amino-2-Oxopentanoic Acid, Peroxisome (MAR11980)
   5-amino-2-oxopentanoic acid [peroxisome] ⇌ 5-amino-2-oxopentanoic acid [cytosol]

3414. Transport of 5-Amino-2-Oxopentanoic Acid, Extracellular (MAR11979)
   5-amino-2-oxopentanoic acid [cytosol] ⇌ 5-amino-2-oxopentanoic acid [extracellular]

3415. Transport of Lanosterol, Endoplasmic Reticulum (MAR11981)
   lanosterol [endoplasmic reticulum] → lanosterol [cytosol] Closed in the default model.

3416. Transport of Lanosterol (MAR11972)
   lanosterol [cytosol] → lanosterol [extracellular]
   Evidence: PMID 10998465

3417. Dopamine 4-0-Sulfate Transport (Diffusion) (MAR12006)
   Dopamine 4-O-Sulphate [cytosol] → Dopamine 4-O-Sulphate [extracellular]
   Evidence: PMID 23826355

3418. Dopamine 4-O-Glucuronide Transport (MAR12008), EC 3.6.3.44
   ATP [cytosol] + H2O [cytosol] + Dopamine-4-O-Glucuronide [cytosol] → ADP [cytosol] + H+ [cytosol] + Pi [cytosol] + Dopamine-4-O-Glucuronide [extracellular]
   Genes: ABCC1 Closed in the default model.

3419. Dopamine 3-O-Glucuronide Transport (MAR12010), EC 3.6.3.44
   ATP [cytosol] + H2O [cytosol] + Dopamine-3-O-Glucuronide [cytosol] → ADP [cytosol] + H+ [cytosol] + Pi [cytosol] + Dopamine-3-O-Glucuronide [extracellular]
   Genes: ABCC1
   Evidence: PMID 8640791 Closed in the default model.

3420. Transport of 5-S-Glutathionyl-L-Dopa (MAR12013), EC 3.6.3.44
   5-S-glutathionyl-L-dopa [cytosol] + ATP [cytosol] + H2O [cytosol] → ADP [cytosol] + H+ [cytosol] + Pi [cytosol] + 5-S-glutathionyl-L-dopa [extracellular]
   Genes: RALBP1 or ABCC1
   Evidence: PMID 9164836 Closed in the default model.

3421. Transport of 5-S-Cysteinyldopa (MAR12016)
   5-S-cysteinyldopa [cytosol] → 5-S-cysteinyldopa [extracellular] Closed in the default model.

3422. Transport of 4-S-Glutathionyl-5, 6-Dihydroxyindoline (MAR12025)
   ATP [cytosol] + H2O [cytosol] + 4-S-Glutathionyl-5,6-Dihydroxyindoline [cytosol] → ADP [cytosol] + H+ [cytosol] + Pi [cytosol] + 4-S-Glutathionyl-5,6-Dihydroxyindoline [extracellular] Closed in the default model.

3423. Transport of 5-S-Cysteinyldopamine (MAR12027)
   5-S-Cysteinyldopamine [cytosol] → 5-S-Cysteinyldopamine [extracellular] Closed in the default model.

3424. Transport of 5-S-Glutathionyl-Dopamine (MAR12029), EC 3.6.3.44
   5-S-glutathionyl-dopamine [cytosol] + ATP [cytosol] + H2O [cytosol] → ADP [cytosol] + H+ [cytosol] + Pi [cytosol] + 5-S-glutathionyl-dopamine [extracellular]
   Genes: RALBP1 or ABCC1 Closed in the default model.

3425. Transport of 6, 7-Dihydroxy-1, 2, 3, 4-Tetrahydroisoquinoline (MAR12031)
   6,7-dihydroxy-1,2,3,4-tetrahydroisoquinoline [cytosol] → 6,7-dihydroxy-1,2,3,4-tetrahydroisoquinoline [extracellular]
   Evidence: PMID 8420138 Closed in the default model.

3426. Transport of 6, 7-Dihydroxy-1, 2, 3, 4-Tetrahydroisoquinoline (MAR12033)
   1,2-dehydrosalsolinol [cytosol] → 1,2-dehydrosalsolinol [extracellular]
   Evidence: PMID 8420138 Closed in the default model.

3427. Ganglioside Ga1 (Asialo Gm1) Endocytosis (MAR12045)
   GA1 [extracellular] → GA1 [lysosome]

3428. Lactosylceramide Endocytosis (MAR12048)
   Galactosyl Glucosyl Ceramide [extracellular] → Galactosyl Glucosyl Ceramide [Golgi apparatus] Closed in the default model.

3429. Lactosylceramide Endocytosis (MAR12049)
   Galactosyl Glucosyl Ceramide [extracellular] → Galactosyl Glucosyl Ceramide [lysosome] Closed in the default model.

3430. Ganglioside Gd3 Endocytosis (MAR12051)
   GD3 [extracellular] → GD3 [Golgi apparatus]

3431. Ganglioside Gd3 Endocytosis (MAR12052)
   GD3 [extracellular] → GD3 [lysosome] Closed in the default model.

3432. Transport of Gd3, Lysosomal (MAR12122)
   GD3 [lysosome] → GD3 [cytosol]

3433. Ganglioside Gm1 Endocytosis (MAR12058)
   Ganglioside Gm1 [extracellular] → Ganglioside Gm1 [lysosome] Closed in the default model.

3434. Ganglioside Gm2 Endocytosis (MAR12059)
   GM2 [extracellular] → GM2 [Golgi apparatus]

3435. Ganglioside Gm2 Endocytosis (MAR12060)
   GM2 [extracellular] → GM2 [lysosome]

3436. Omega Hydroxy Testosterone Transport (MAR12090)
   19-hydroxytestosterone [cytosol] ⇌ 19-hydroxytestosterone [endoplasmic reticulum]

3437. UDPgalactose Transport (Nuclear) (MAR12091)
   UDP-galactose [cytosol] → UDP-galactose [nucleus] Closed in the default model.

3438. UDPgalactose Transport, Endoplasmatic Reticulum (MAR12092)
   UDP-galactose [cytosol] → UDP-galactose [endoplasmic reticulum] Closed in the default model.

3439. Fatty Acid Intracellular Transport, Mitochondrial (MAR12093)
   (9Z,12Z,15Z,18Z)-tetracosatetraenoyl-CoA [cytosol] → (9Z,12Z,15Z,18Z)-tetracosatetraenoyl-CoA [mitochondria] Closed in the default model.

3440. Fatty Acid Intracellular Transport, Mitochondrial (MAR12094)
   (6Z,9Z,12Z,15Z,18Z)-tetracosapentaenoyl-CoA [cytosol] → (6Z,9Z,12Z,15Z,18Z)-tetracosapentaenoyl-CoA [mitochondria] Closed in the default model.

3441. Fatty Acid Intracellular Transport, Mitochondrial (MAR12095)
   (9Z,12Z,15Z,18Z,21Z)-tetracosapentaenoyl-CoA [cytosol] → (9Z,12Z,15Z,18Z,21Z)-tetracosapentaenoyl-CoA [mitochondria] Closed in the default model.

3442. Transport of 3, 4-Dihydroxyphenylethanol via Passive Diffusion (MAR12113)
   3,4-Dihydroxyphenylethanol [extracellular] ⇌ 3,4-Dihydroxyphenylethanol [cytosol]

3443. Galactocerebroside Intracellular Transport (MAR12115)
   D-galactosyl-N-acylsphingosine [cytosol] ⇌ D-galactosyl-N-acylsphingosine [endoplasmic reticulum]

3444. Galactocerebroside Intracellular Transport (MAR12116)
   D-galactosyl-N-acylsphingosine [cytosol] → D-galactosyl-N-acylsphingosine [nucleus] Closed in the default model.

3445. Ceramide Transport Protei (MAR12117)
   ceramide pool [cytosol] → ceramide pool [nucleus] Closed in the default model.

3446. Transport of Gd1A (MAR12118)
   GD1a [Golgi apparatus] → GD1a [cytosol] Closed in the default model.

3447. ADP/ATP Transporter, Golgi (MAR12120)
   ADP [Golgi apparatus] + ATP [cytosol] → ADP [cytosol] + ATP [Golgi apparatus]

3448. Transport of Gd1B (MAR12121)
   GD1b [cytosol] ⇌ GD1b [lysosome]

3449. Adenosine 3', 5'-Bisphosphate Lysosome Transport (MAR12124)
   PAP [lysosome] → PAP [cytosol] Closed in the default model.

3450. Glucuronidated bile acid excretion (CA-24G) (MAR12169)
   ATP [cytosol] + H2O [cytosol] + Cholic acid-24glucuronide, CA-24G [cytosol] → ADP [cytosol] + H+ [cytosol] + Pi [cytosol] + Cholic acid-24glucuronide, CA-24G [extracellular]
   Genes: ABCC2 or ABCC3 or ABCG2
   Evidence: PMID 10529008, 25210150 Closed in the default model.

3451. Glucuronidated Compound Transport (CA-24G) (MAR12170)
   Cholic acid-24glucuronide, CA-24G [cytosol] → Cholic acid-24glucuronide, CA-24G [endoplasmic reticulum] Closed in the default model.

3452. Glucuronidated bile acid excretion (CDCA-24G) (MAR12176)
   ATP [cytosol] + H2O [cytosol] + Chenodeoxycholic acid-24glucuronide, CDCA-24G [cytosol] → ADP [cytosol] + H+ [cytosol] + Pi [cytosol] + Chenodeoxycholic acid-24glucuronide, CDCA-24G [extracellular]
   Genes: ABCC2 or ABCB11 or ABCC3 or ABCG2
   Evidence: PMID 10529008, 25210150 Closed in the default model.

3453. Glucuronidated Compound Transport (CDCA-24G) (MAR12177)
   Chenodeoxycholic acid-24glucuronide, CDCA-24G [cytosol] → Chenodeoxycholic acid-24glucuronide, CDCA-24G [endoplasmic reticulum] Closed in the default model.

3454. Glucuronidated bile acid excretion (CDCA-3G) (MAR12180)
   ATP [cytosol] + H2O [cytosol] + Chenodeoxycholic acid-3glucuronide, CDCA-3G [cytosol] → ADP [cytosol] + H+ [cytosol] + Pi [cytosol] + Chenodeoxycholic acid-3glucuronide, CDCA-3G [extracellular]
   Genes: ABCC2 or ABCB11 or ABCC3 or ABCG2
   Evidence: PMID 10529008, 25210150 Closed in the default model.

3455. Glucuronidated Compound Transport (CDCA-3G) (MAR12181)
   Chenodeoxycholic acid-3glucuronide, CDCA-3G [cytosol] → Chenodeoxycholic acid-3glucuronide, CDCA-3G [endoplasmic reticulum] Closed in the default model.

3456. Glucuronidated bile acid excretion (DCA-24g) (MAR12189)
   ATP [cytosol] + H2O [cytosol] + Deoxycholic acid-24glucuronide, CDA-24G [cytosol] → ADP [cytosol] + H+ [cytosol] + Pi [cytosol] + Deoxycholic acid-24glucuronide, CDA-24G [extracellular]
   Genes: ABCC2 or ABCB11 or ABCC3 or ABCG2
   Evidence: PMID 10529008, 25210150 Closed in the default model.

3457. Glucuronidated Compound Transport (DCA-24g) (MAR12190)
   Deoxycholic acid-24glucuronide, CDA-24G [cytosol] → Deoxycholic acid-24glucuronide, CDA-24G [endoplasmic reticulum] Closed in the default model.

3458. Glucuronidated bile acid excretion (DCA-3G) (MAR12193)
   ATP [cytosol] + H2O [cytosol] + Deoxycholic acid-3glucuronide, CDA-3G [cytosol] → ADP [cytosol] + H+ [cytosol] + Pi [cytosol] + Deoxycholic acid-3glucuronide, CDA-3G [extracellular]
   Genes: ABCC2 or ABCB11 or ABCC3 or ABCG2
   Evidence: PMID 10529008, 25210150 Closed in the default model.

3459. Glucuronidated Compound Transport (DCA-3G) (MAR12194)
   Deoxycholic acid-3glucuronide, CDA-3G [cytosol] → Deoxycholic acid-3glucuronide, CDA-3G [endoplasmic reticulum] Closed in the default model.

3460. Glucuronidated bile acid excretion (HCA-24G) (MAR12248)
   ATP [cytosol] + H2O [cytosol] + Hyocholic acid-24glucuronide, HCA-24G [cytosol] → ADP [cytosol] + H+ [cytosol] + Pi [cytosol] + Hyocholic acid-24glucuronide, HCA-24G [extracellular]
   Genes: ABCC2 or ABCB11 or ABCC3 or ABCG2
   Evidence: PMID 10529008, 25210150 Closed in the default model.

3461. Glucuronidated Compound Transport (HCA-24G) (MAR12249)
   Hyocholic acid-24glucuronide, HCA-24G [cytosol] → Hyocholic acid-24glucuronide, HCA-24G [endoplasmic reticulum] Closed in the default model.

3462. Glucuronidated bile acid excretion (HCA-6G) (MAR12252)
   ATP [cytosol] + H2O [cytosol] + Hyocholic acid-6glucuronide, HCA-6G [cytosol] → ADP [cytosol] + H+ [cytosol] + Pi [cytosol] + Hyocholic acid-6glucuronide, HCA-6G [extracellular]
   Genes: ABCC2 or ABCB11 or ABCC3 or ABCG2
   Evidence: PMID 10529008, 25210150 Closed in the default model.

3463. Glucuronidated Compound Transport (HCA-6G) (MAR12253)
   Hyocholic acid-6glucuronide, HCA-6G [cytosol] → Hyocholic acid-6glucuronide, HCA-6G [endoplasmic reticulum] Closed in the default model.

3464. Glucuronidated bile acid excretion (HDCA-24G) (MAR12256)
   ATP [cytosol] + H2O [cytosol] + Hyodeoxycholic acid-24glucuronide, HDCA-24G [cytosol] → ADP [cytosol] + H+ [cytosol] + Pi [cytosol] + Hyodeoxycholic acid-24glucuronide, HDCA-24G [extracellular]
   Genes: ABCC2 or ABCB11 or ABCC3 or ABCG2
   Evidence: PMID 10529008, 25210150 Closed in the default model.

3465. Glucuronidated Compound Transport (HDCA-24G) (MAR12257)
   Hyodeoxycholic acid-24glucuronide, HDCA-24G [cytosol] → Hyodeoxycholic acid-24glucuronide, HDCA-24G [endoplasmic reticulum] Closed in the default model.

3466. Glucuronidated bile acid excretion (HDCA-6G) (MAR12260)
   ATP [cytosol] + H2O [cytosol] + Hyodeoxycholic acid-6glucuronide, HDCA-6G [cytosol] → ADP [cytosol] + H+ [cytosol] + Pi [cytosol] + Hyodeoxycholic acid-6glucuronide, HDCA-6G [extracellular]
   Genes: ABCC2 or ABCB11 or ABCC3 or ABCG2
   Evidence: PMID 10529008, 25210150 Closed in the default model.

3467. Glucuronidated Compound Transport (HDCA-6G) (MAR12261)
   Hyodeoxycholic acid-6glucuronide, HDCA-6G [cytosol] → Hyodeoxycholic acid-6glucuronide, HDCA-6G [endoplasmic reticulum] Closed in the default model.

3468. Glucuronidated bile acid excretion (LCA-24G) (MAR12274)
   ATP [cytosol] + H2O [cytosol] + Lithocholic acid-24glucuronide, CDCA-24G [cytosol] → ADP [cytosol] + H+ [cytosol] + Pi [cytosol] + Lithocholic acid-24glucuronide, CDCA-24G [extracellular]
   Genes: ABCC2 or ABCB11 or ABCC3 or ABCG2
   Evidence: PMID 10529008, 25210150 Closed in the default model.

3469. Glucuronidated Compound Transport (LCA-24G) (MAR12275)
   Lithocholic acid-24glucuronide, CDCA-24G [cytosol] → Lithocholic acid-24glucuronide, CDCA-24G [endoplasmic reticulum] Closed in the default model.

3470. Glucuronidated bile acid excretion (LCA-3G) (MAR12278)
   ATP [cytosol] + H2O [cytosol] + Lithocholic acid-3glucuronide, CDCA-3G [cytosol] → ADP [cytosol] + H+ [cytosol] + Pi [cytosol] + Lithocholic acid-3glucuronide, CDCA-3G [extracellular]
   Genes: ABCC2 or ABCB11 or ABCC3 or ABCG2
   Evidence: PMID 10529008, 25210150 Closed in the default model.

3471. Glucuronidated Compound Transport (LCA-3G) (MAR12279)
   Lithocholic acid-3glucuronide, CDCA-3G [cytosol] → Lithocholic acid-3glucuronide, CDCA-3G [endoplasmic reticulum] Closed in the default model.

3472. Bile salt transport (hyodeoxycholic acid) (MAR12283)
   hyodeoxycholate [cytosol] → hyodeoxycholate [endoplasmic reticulum]
   Evidence: PMID 15975683 Closed in the default model.

3473. 1A25HVITD2tm (MAR13029)
   1-alpha,25-dihydroxyvitamin D2 [mitochondria] → 1-alpha,25-dihydroxyvitamin D2 [cytosol] Closed in the default model.

3474. 1A25HVITD2t (MAR13028)
   1-alpha,25-dihydroxyvitamin D2 [cytosol] → 1-alpha,25-dihydroxyvitamin D2 [extracellular] Closed in the default model.

3475. Htmi (MAR13080)
   H+ [inner mitochondria] → H+ [mitochondria]
   Genes: SLC25A14 or UCP1 or SLC25A27 or UCP3 or UCP2 Closed in the default model.

3476. MAR10023
   biomass [cytosol] → biomass [extracellular]

3477. acyl-CoA pool transport (Cytosol to Peroxisome) (MAR10040)
   acyl-CoA pool [cytosol] ⇌ acyl-CoA pool [peroxisome]

3478. TAG-chylomicron pool transport (Cytosol to Extracellular) (MAR10042)
   TAG-chylomicron pool [cytosol] → TAG-chylomicron pool [extracellular] Closed in the default model.

3479. TAG-chylomicron pool transport (Cytosol to Lysosome) (MAR10043)
   TAG-chylomicron pool [cytosol] → TAG-chylomicron pool [lysosome] Closed in the default model.

3480. 1,2-diacylglycerol-LD-PC pool transport(Cytosol to Golgi apparatus) (MAR10044)
   1,2-diacylglycerol-LD-PC pool [cytosol] ⇌ 1,2-diacylglycerol-LD-PC pool [Golgi apparatus]

3481. 1,2-diacylglycerol-LD-PC pool transport(Cytosol to Nucleus) (MAR10045)
   1,2-diacylglycerol-LD-PC pool [cytosol] ⇌ 1,2-diacylglycerol-LD-PC pool [nucleus]

3482. 1,2-diacylglycerol-LD-PC pool transport(Cytosol to Extracellular) (MAR10046)
   1,2-diacylglycerol-LD-PC pool [cytosol] → 1,2-diacylglycerol-LD-PC pool [extracellular] Closed in the default model.

3483. 1,2-diacylglycerol-LD-PI pool transport(Cytosol to Extracellular) (MAR10048)
   1,2-diacylglycerol-LD-PI pool [cytosol] → 1,2-diacylglycerol-LD-PI pool [nucleus] Closed in the default model.

3484. CDP-diacylglycerol-CL pool transport(Cytosol to Mitochondria) (MAR10049)
   CDP-diacylglycerol-CL pool [cytosol] ⇌ CDP-diacylglycerol-CL pool [mitochondria]

3485. fatty acid-chylomicron pool transport(Cytosol to Extracellular) (MAR10050)
   fatty acid-chylomicron pool [cytosol] → fatty acid-chylomicron pool [extracellular] Closed in the default model.

3486. fatty acid-VLDL pool transport(Cytosol to Extracellular) (MAR10051)
   fatty acid-VLDL pool [cytosol] → fatty acid-VLDL pool [extracellular] Closed in the default model.

3487. phosphatidate-LD-PI pool transport(Cytosol to Mitochondria) (MAR10053)
   phosphatidate-LD-PI pool [cytosol] → phosphatidate-LD-PI pool [mitochondria] Closed in the default model.

3488. phosphatidate-LD-PI pool transport(Cytosol to Endoplasmic reticulum) (MAR10054)
   phosphatidate-LD-PI pool [cytosol] → phosphatidate-LD-PI pool [endoplasmic reticulum] Closed in the default model.

3489. protein transport (Cytosol to Endoplasmic reticulum) (MAR10058)
   [protein] [cytosol] ⇌ [protein] [endoplasmic reticulum]

3490. N-formyl-L-glutamate transport (Cytosol to Extracellular) (MAR10059)
   N-formyl-L-glutamate [cytosol] → N-formyl-L-glutamate [extracellular] Closed in the default model.

3491. MAR10100
   ATP [cytosol] + H2O [cytosol] + taurodehydrocholic acid [cytosol] → ADP [cytosol] + H+ [cytosol] + Pi [cytosol] + taurodehydrocholic acid [extracellular]
   Genes: ABCB11 or ABCC3
   Evidence: PMID 17404808, 19498215 Closed in the default model.

3492. MAR10101
   ATP [cytosol] + H2O [cytosol] + taurohyocholic acid [cytosol] → ADP [cytosol] + H+ [cytosol] + Pi [cytosol] + taurohyocholic acid [extracellular]
   Genes: ABCB11 or ABCC3
   Evidence: PMID 17404808, 19498215 Closed in the default model.

3493. MAR10102
   ATP [cytosol] + H2O [cytosol] + glycohyocholic acid [cytosol] → ADP [cytosol] + H+ [cytosol] + Pi [cytosol] + glycohyocholic acid [extracellular]
   Genes: ABCB11 or ABCC3
   Evidence: PMID 17404808, 19498215 Closed in the default model.

3494. MAR10109
   ATP [cytosol] + H2O [cytosol] + glycodehydrocholic acid [cytosol] → ADP [cytosol] + H+ [cytosol] + Pi [cytosol] + glycodehydrocholic acid [extracellular]
   Genes: ABCB11 or ABCC3
   Evidence: PMID 17404808, 19498215 Closed in the default model.

3495. MAR10117
   ATP [cytosol] + H2O [cytosol] + tauro-omega-muricholic acid [cytosol] → ADP [cytosol] + H+ [cytosol] + Pi [cytosol] + tauro-omega-muricholic acid [extracellular]
   Genes: ABCB11 or ABCC3
   Evidence: PMID 17404808, 19498215 Closed in the default model.

3496. MAR10126
   ATP [cytosol] + H2O [cytosol] + glycohyodeoxycholic acid [cytosol] → ADP [cytosol] + H+ [cytosol] + Pi [cytosol] + glycohyodeoxycholic acid [extracellular]
   Genes: ABCB11 or ABCC3
   Evidence: PMID 17404808, 19498215 Closed in the default model.

3497. MAR00025
   activation-ppara [nucleus] → activation-ppara [cytosol]
   Genes: ME1 or TRIB3 or SULT2A1 or HMGCS1 or G0S2 or SLC27A1 or GLIPR1 or RGL1 or TNFRSF21 or TIAM2 or PLIN2 or NPAS2 or TXNRD1
   Evidence: PMID 12505311, 14999402, 19710929, 17604218, 16476485, 18288277, 16503871, 10529898, 11330046 Closed in the default model.

3498. MAR00030
   activation-ppara [cytosol] → activation-ppara [nucleus]
   Genes: PDK4 or ABCB4 or FAS or SREBF1 or SCD or PLTP or SULT2A1 or CBX1 or CPT1A or APOA5 or EHHADH or ACADM or APOA1 or SLC27A1 or HMGCS2 or FADS2 or CD36 or MTTP or PLIN2 or FADS1 or ACSL1 or UGT2B4 or CPT2 or APOA2 or ACOX1 or FABP1 or ABCA1 or PLIN1 or PEX11A or SLC27A4 or GPD1 or ANGPTL4 or FASN or LPL or CIDEA or PNPLA2 or DGAT1 or PDIA2 or CYP4A11 or ACACA
   Evidence: PMID 12505311, 14999402, 19710929, 17604218, 16476485, 18288277, 16503871, 10529898, 11330046 Closed in the default model.

3499. MAR01592
   7alpha,12alpha-dihydroxycholest-4-en-3-one [endoplasmic reticulum] + ATP [endoplasmic reticulum] + H2O [endoplasmic reticulum] → 7alpha,12alpha-dihydroxycholest-4-en-3-one [cytosol] + ADP [endoplasmic reticulum] + H+ [endoplasmic reticulum] + Pi [endoplasmic reticulum]
   Evidence: PMID 12543708 Closed in the default model.

3500. MAR01593
   7alpha,12alpha-dihydroxycholest-4-en-3-one [cytosol] → 7alpha,12alpha-dihydroxycholest-4-en-3-one [endoplasmic reticulum]
   Evidence: PMID 12543708 Closed in the default model.

3501. Transport of 7Alpha, 12Alpha-Dihydroxycholest-4-En-3-One, Active Transport (MAR11386)
   7alpha,12alpha-dihydroxycholest-4-en-3-one [cytosol] + ATP [cytosol] + H2O [cytosol] → ADP [cytosol] + H+ [cytosol] + Pi [cytosol] + 7alpha,12alpha-dihydroxycholest-4-en-3-one [extracellular]
   Genes: ABCB11 or ABCC3 or ABCC11
   Evidence: PMID 19498215 Closed in the default model.

3502. MAR09581
   guanidine [cytosol] → guanidine [extracellular]
   Genes: SLC22A3 or SLC22A1 Closed in the default model.

3503. MAR09582
   guanidine [extracellular] + H+ [extracellular] → guanidine [cytosol] + H+ [cytosol]
   Genes: SLC47A1 or SLC47A2 Closed in the default model.

3504. MAR09583
   metformin [cytosol] → metformin [extracellular]
   Genes: SLC22A2 or SLC22A1 Closed in the default model.

3505. MAR09584
   H+ [extracellular] + metformin [extracellular] → H+ [cytosol] + metformin [cytosol]
   Genes: SLC47A1 or SLC47A2 Closed in the default model.

3506. MAR00018
   cholesterol [cytosol] ⇌ cholesterol [extracellular]
   Genes: NPC1L1

3507. MAR00019
   cholesterol-ester pool [extracellular] → cholesterol-ester pool [lysosome]
   Genes: SCARB1

3508. MAR03597
   cholesterol-ester pool [lysosome] → cholesterol-ester pool [endoplasmic reticulum] Closed in the default model.

3509. MAR00020
   cholesterol-ester pool [cytosol] ⇌ cholesterol-ester pool [endoplasmic reticulum]

3510. MAR00444
   glycerol [cytosol] → glycerol [extracellular]
   Genes: AQP7 or AQP3 or AQP7B
   Evidence: PMID 9124577 Closed in the default model.

3511. Water And Glycerol Transport by Aqp (MAR09890)
   glycerol [extracellular] + H2O [extracellular] ⇌ glycerol [cytosol] + H2O [cytosol]
   Genes: AQP9 or AQP10 or AQP7 or AQP3

3512. MAR00446
   glycerol [cytosol] → glycerol [mitochondria]
   Evidence: PMID 9124577 Closed in the default model.

3513. MAR00469
   ATP [cytosol] + H2O [cytosol] + PE-LD pool [cytosol] → ADP [cytosol] + H+ [cytosol] + PE-LD pool [extracellular] + Pi [cytosol]
   Evidence: PMID 12663868, 16622704, 17404808 Closed in the default model.

3514. Phosphatidylethanolamine Flippase (MAR01594), EC 3.6.3.1
   ATP [cytosol] + H2O [cytosol] + PE-LD pool [extracellular] → ADP [cytosol] + H+ [cytosol] + PE-LD pool [cytosol] + Pi [cytosol]
   Genes: ABCB4 or ATP8A1 or ATP10A
   Evidence: PMID 10198212, 10856717, 11353404 Closed in the default model.

3515. MAR08528
   PE-LD pool [cytosol] ⇌ PE-LD pool [mitochondria]

3516. MAR00464
   PE-LD pool [cytosol] → PE-LD pool [endoplasmic reticulum] Closed in the default model.

3517. Phosphatidylethanolamine Flippase (MAR01596), EC 3.6.3.1
   ATP [cytosol] + H2O [cytosol] + PE-LD pool [cytosol] → ADP [cytosol] + H+ [cytosol] + PE-LD pool [mitochondria] + Pi [cytosol]
   Genes: ATP8A1 or ATP10A
   Evidence: PMID 10198212, 10856717, 11353404 Closed in the default model.

3518. Phosphatidylethanolamine Transport (MAR01601), EC 2.3.1.12
   PE-LD pool [extracellular] → PE-LD pool [cytosol]
   Evidence: PMID 11591435, 12814641, 15599942, 1679347, 7487879, 8188243 Closed in the default model.

3519. MAR01910
   ATP [endoplasmic reticulum] + cholesterol [endoplasmic reticulum] + H2O [endoplasmic reticulum] → ADP [endoplasmic reticulum] + cholesterol [cytosol] + H+ [endoplasmic reticulum] + Pi [endoplasmic reticulum]
   Evidence: PMID 15209530 Closed in the default model.

3520. MAR01911
   ATP [cytosol] + cholesterol [cytosol] + H2O [cytosol] → ADP [cytosol] + cholesterol [extracellular] + H+ [cytosol] + Pi [cytosol]
   Genes: (ABCG5 and ABCG8) or ABCA1 or ABCG1
   Evidence: PMID 12663868, 16622704, 17404808 Closed in the default model.

3521. MAR01919, EC 2.8.2.2
   cholesterol + PAPS → cholesterol-sulfate + H+ + PAP  (cytosol)
   Genes: SULT2B1 or SULT1A3

3522. MAR07949
   cholesterol-sulfate [cytosol] → cholesterol-sulfate [endoplasmic reticulum] Closed in the default model.

3523. Transport of Cholesterol Sulfate, Extracellular Space, within Lipoproteins (MAR11888)
   cholesterol-sulfate [cytosol] → cholesterol-sulfate [extracellular]
   Evidence: PMID 10998465

3524. MAR01915
   cholesterol [cytosol] → cholesterol [mitochondria] Closed in the default model.

3525. MAR05046
   cholesterol [lysosome] ⇌ cholesterol [mitochondria]
   Genes: STARD3

3526. Cholesterol Intracellular Transport (MAR00123)
   cholesterol [endoplasmic reticulum] ⇌ cholesterol [mitochondria]
   Evidence: PMID 12370263, 12770731

3527. MAR01917
   cholesterol [cytosol] → cholesterol [lysosome]
   Genes: HDLBP or NPC1 Closed in the default model.

3528. MAR05045
   cholesterol [lysosome] → cholesterol [endoplasmic reticulum] Closed in the default model.

3529. MAR01530
   cholesterol [cytosol] ⇌ cholesterol [endoplasmic reticulum]

3530. ATP-Binding Cassette (ABC) Tcdb:3.A.1.204.5 (MAR02221)
   ATP [endoplasmic reticulum] + cholesterol [endoplasmic reticulum] + H2O [endoplasmic reticulum] → ADP [endoplasmic reticulum] + cholesterol [extracellular] + H+ [endoplasmic reticulum] + Pi [endoplasmic reticulum]
   Genes: ABCG5 and ABCG8
   Evidence: PMID 15209530 Closed in the default model.

3531. MAR01916
   cholesterol [cytosol] → cholesterol [Golgi apparatus]
   Genes: HDLBP or NPC1 Closed in the default model.

3532. MAR08661
   ATP [cytosol] + cholesterol [Golgi apparatus] + H2O [cytosol] → ADP [cytosol] + cholesterol [cytosol] + H+ [cytosol] + Pi [cytosol]
   Genes: ABCA1 Closed in the default model.

3533. MAR04321
   fructose [cytosol] ⇌ fructose [extracellular]
   Genes: SLC2A9 or SLC2A11 or SLC2A8 or SLC2A5 or SLC2A2 or SLC2A7
   Evidence: PMID 12750891

3534. MAR08872
   fructose [extracellular] + Na+ [extracellular] → fructose [cytosol] + Na+ [cytosol]
   Genes: SLC5A9 Closed in the default model.

3535. MAR04844, EC 2.3.1.85
   adenosine [cytosol] + inosine [extracellular] → adenosine [extracellular] + inosine [cytosol]
   Genes: FASN
   Evidence: PMID 1550832, 8438778 Closed in the default model.

3536. MAR04845
   adenosine [extracellular] + Na+ [extracellular] → adenosine [cytosol] + Na+ [cytosol]
   Genes: SLC28A2 or SLC28A1 or SLC28A3
   Evidence: PMID 12856181, 10772724 Closed in the default model.

3537. MAR05032
   adenosine [cytosol] → adenosine [extracellular]
   Genes: SLC29A1 or SLC29A4 or SLC29A2
   Evidence: PMID 12838422, 12006583, 14747464, 16595656, 17187757, 17279066, 7479738 Closed in the default model.

3538. MAR06355
   adenosine [extracellular] + 2 Na+ [extracellular] → adenosine [cytosol] + 2 Na+ [cytosol]
   Genes: SLC28A3
   Evidence: PMID 12856181 Closed in the default model.

3539. MAR05031
   adenosine [cytosol] → adenosine [mitochondria]
   Genes: SLC29A1
   Evidence: PMID 12838422, 12006583, 14747464, 16595656, 17187757, 17279066, 7479738 Closed in the default model.

3540. MAR07714
   adenosine [cytosol] → adenosine [lysosome]
   Genes: SLC29A3 Closed in the default model.

3541. Adenosine Transport Cnt3 (MAR11395)
   adenosine [extracellular] + H+ [extracellular] → adenosine [cytosol] + H+ [cytosol]
   Genes: SLC29A4 or SLC28A3 Closed in the default model.

3542. MAR05042
   inosine [cytosol] → inosine [extracellular]
   Genes: SLC29A1 or SLC29A2
   Evidence: PMID 12838422, 12006583, 14747464, 16595656, 17187757, 17279066, 7479738 Closed in the default model.

3543. MAR06353
   inosine [extracellular] + Na+ [extracellular] → inosine [cytosol] + Na+ [cytosol]
   Genes: SLC28A2 or SLC28A3
   Evidence: PMID 12856181, 10772724 Closed in the default model.

3544. MAR06357
   inosine [extracellular] + 2 Na+ [extracellular] → inosine [cytosol] + 2 Na+ [cytosol]
   Genes: SLC28A3
   Evidence: PMID 12856181 Closed in the default model.

3545. Inosine Transport in via Proton Symport, Reversible (MAR11415)
   H+ [extracellular] + inosine [extracellular] → H+ [cytosol] + inosine [cytosol]
   Genes: SLC28A3 Closed in the default model.

3546. MAR04861
   inositol [cytosol] ⇌ inositol [extracellular]
   Genes: SLC2A13
   Evidence: PMID 10785372, 1313850, 1992775, 3085711, 7822436, 8240303

3547. MAR08911
   inositol [extracellular] + Na+ [extracellular] → inositol [cytosol] + Na+ [cytosol]
   Genes: SLC5A3

3548. MAR04860
   inositol [cytosol] → inositol [endoplasmic reticulum]
   Evidence: PMID 10785372, 1313850, 1992775, 3085711, 7822436, 8240303

3549. MAR08912
   inositol [extracellular] + 2 Na+ [extracellular] → inositol [cytosol] + 2 Na+ [cytosol]
   Genes: SLC5A11 or SLC5A3

3550. MAR09611
   H+ [extracellular] + inositol [extracellular] → H+ [cytosol] + inositol [cytosol]
   Genes: SLC2A13

3551. MAR04958
   ribose [cytosol] ⇌ ribose [extracellular]
   Evidence: PMID 15234337

3552. Ribose Transport in via Proton Symporter (MAR01707)
   H+ [extracellular] + ribose [extracellular] → H+ [cytosol] + ribose [cytosol]
   Evidence: PMID 15234337 Closed in the default model.

3553. MAR04983
   Na+ [extracellular] + thymidine [extracellular] → Na+ [cytosol] + thymidine [cytosol]
   Genes: SLC28A1
   Evidence: PMID 12856181, 10772724 Closed in the default model.

3554. MAR05034
   thymidine [cytosol] ⇌ thymidine [extracellular]
   Genes: SLC29A1 or SLC29A2
   Evidence: PMID 12838422, 12006583, 14747464, 16595656, 17187757, 17279066, 7479738

3555. MAR06356
   2 Na+ [extracellular] + thymidine [extracellular] → 2 Na+ [cytosol] + thymidine [cytosol]
   Genes: SLC28A3
   Evidence: PMID 12856181 Closed in the default model.

3556. MAR05033
   thymidine [cytosol] ⇌ thymidine [mitochondria]
   Genes: SLC29A1
   Evidence: PMID 12838422, 12006583, 14747464, 16595656, 17187757, 17279066, 7479738

3557. MAR07726
   thymidine [cytosol] → thymidine [lysosome]
   Genes: SLC29A3 Closed in the default model.

3558. Thymidine Transport in via Proton Symport Reversible (MAR11417)
   H+ [extracellular] + thymidine [extracellular] → H+ [cytosol] + thymidine [cytosol]
   Genes: SLC28A3 Closed in the default model.

3559. MAR04989
   nicotinate [cytosol] ⇌ nicotinate [extracellular]
   Evidence: PMID 17928533

3560. Transport of Nicotinate (MAR07154)
   H+ [extracellular] + nicotinate [extracellular] → H+ [cytosol] + nicotinate [cytosol]
   Genes: SLC22A13
   Evidence: PMID 18411268, 15728713 Closed in the default model.

3561. Nicotinate Transport by Smct1 (MAR09896)
   Na+ [extracellular] + nicotinate [extracellular] → Na+ [cytosol] + nicotinate [cytosol]
   Genes: SLC5A8 Closed in the default model.

3562. MAR04992
   creatine [cytosol] ⇌ creatine [extracellular]
   Genes: SLC6A8
   Evidence: PMID 11165387, 12110547, 12145274, 15918910, 3896131, 9386672

3563. MAR08429
   creatine [extracellular] + 2 Na+ [extracellular] → creatine [cytosol] + 2 Na+ [cytosol]
   Genes: SLC6A8 Closed in the default model.

3564. MAR08428
   creatine [cytosol] → creatine [mitochondria] Closed in the default model.

3565. MAR05003
   cytidine [cytosol] ⇌ cytidine [extracellular]
   Genes: SLC29A1 or SLC29A2
   Evidence: PMID 12838422, 12006583, 14747464, 16595656, 17187757, 17279066, 7479738

3566. MAR05038
   cytidine [extracellular] + Na+ [extracellular] → cytidine [cytosol] + Na+ [cytosol]
   Genes: SLC28A1
   Evidence: PMID 12856181, 10772724 Closed in the default model.

3567. MAR07723
   cytidine [cytosol] ⇌ cytidine [mitochondria]
   Genes: SLC29A1

3568. MAR08447
   cytidine [cytosol] → cytidine [nucleus] Closed in the default model.

3569. MAR07722
   cytidine [cytosol] → cytidine [lysosome]
   Genes: SLC29A3 Closed in the default model.

3570. MAR06361
   cytidine [extracellular] + 2 Na+ [extracellular] → cytidine [cytosol] + 2 Na+ [cytosol]
   Genes: SLC28A3
   Evidence: PMID 12856181 Closed in the default model.

3571. Cytidine Transport in via Proton Symport, Reversible (MAR11397)
   cytidine [extracellular] + H+ [extracellular] → cytidine [cytosol] + H+ [cytosol]
   Genes: SLC28A3 Closed in the default model.

3572. MAR05008
   deoxyuridine [cytosol] ⇌ deoxyuridine [extracellular]
   Genes: SLC29A1 or SLC29A2
   Evidence: PMID 12838422, 12006583, 14747464, 16595656, 17187757, 17279066, 7479738

3573. MAR06352
   deoxyuridine [extracellular] + Na+ [extracellular] → deoxyuridine [cytosol] + Na+ [cytosol]
   Genes: SLC28A2 or SLC28A1 or SLC28A3
   Evidence: PMID 12856181, 10772724 Closed in the default model.

3574. MAR08868
   deoxyuridine [cytosol] → deoxyuridine [nucleus] Closed in the default model.

3575. MAR06362
   deoxyuridine [extracellular] + 2 Na+ [extracellular] → deoxyuridine [cytosol] + 2 Na+ [cytosol]
   Genes: SLC28A3
   Evidence: PMID 12856181 Closed in the default model.

3576. MAR05013
   spermine [cytosol] ⇌ spermine [extracellular]
   Genes: SLC22A1
   Evidence: PMID 1526979

3577. Spermine Transport via Proton Antiport (MAR11317)
   H+ [cytosol] + spermine [extracellular] → H+ [extracellular] + spermine [cytosol]
   Evidence: PMID 21749716 Closed in the default model.

3578. MAR05021
   ascorbate [extracellular] + Na+ [extracellular] → ascorbate [cytosol] + Na+ [cytosol]
   Genes: SLC23A2 or SLC23A1
   Evidence: PMID 14977409 Closed in the default model.

3579. MAR08618
   ascorbate [cytosol] → ascorbate [extracellular] Closed in the default model.

3580. MAR06275
   ascorbate [extracellular] + 2 Na+ [extracellular] → ascorbate [cytosol] + 2 Na+ [cytosol]
   Genes: SLC23A2 or SLC23A1
   Evidence: PMID 12845532 Closed in the default model.

3581. Transport of L-Ascorbate by Svct1 Or Svct2 Transporter (MAR06864)
   ascorbate [extracellular] + ATP [cytosol] + H2O [cytosol] + 2 Na+ [extracellular] → ADP [cytosol] + ascorbate [cytosol] + H+ [cytosol] + 2 Na+ [cytosol] + Pi [cytosol]
   Genes: SLC23A2 or SLC23A1
   Evidence: PMID 18094143, 11396616, 17222174 Closed in the default model.

3582. MAR05035
   uridine [cytosol] → uridine [extracellular]
   Genes: SLC29A1 or SLC29A2
   Evidence: PMID 12838422, 12006583, 14747464, 16595656, 17187757, 17279066, 7479738 Closed in the default model.

3583. MAR06351
   Na+ [extracellular] + uridine [extracellular] → Na+ [cytosol] + uridine [cytosol]
   Genes: SLC28A2 or SLC28A1
   Evidence: PMID 12856181, 10772724

3584. MAR07719
   uridine [cytosol] ⇌ uridine [mitochondria]
   Genes: SLC29A1

3585. MAR08862
   uridine [cytosol] → uridine [nucleus] Closed in the default model.

3586. MAR07718
   uridine [cytosol] → uridine [lysosome]
   Genes: SLC29A3 Closed in the default model.

3587. MAR06358
   2 Na+ [extracellular] + uridine [extracellular] → 2 Na+ [cytosol] + uridine [cytosol]
   Genes: SLC28A3
   Evidence: PMID 12856181 Closed in the default model.

3588. Uridine Transport in via Proton Symport Reversible (MAR11418)
   H+ [extracellular] + uridine [extracellular] → H+ [cytosol] + uridine [cytosol]
   Genes: SLC28A3 Closed in the default model.

3589. MAR05039
   deoxyadenosine [extracellular] + Na+ [extracellular] → deoxyadenosine [cytosol] + Na+ [cytosol]
   Genes: SLC28A1
   Evidence: PMID 12856181, 10772724 Closed in the default model.

3590. MAR06367
   deoxyadenosine [cytosol] → deoxyadenosine [extracellular]
   Genes: SLC29A1 or SLC29A2
   Evidence: PMID 12838422, 12006583, 14747464, 16595656, 17187757, 17279066, 7479738 Closed in the default model.

3591. MAR06363
   deoxyadenosine [extracellular] + 2 Na+ [extracellular] → deoxyadenosine [cytosol] + 2 Na+ [cytosol]
   Genes: SLC28A3
   Evidence: PMID 12856181 Closed in the default model.